Pathway: Carbon metabolism - Paraphotobacterium marinum
KEGG pathway pmai01200
Organism: Paraphotobacterium marinum (Prokaryotes > Bacteria > other Gammaproteobacteria > Paraphotobacterium)
Genes are placed on KEGG's reference pathway by orthology. The organism may not use every step.
Class: Pathway map

Citrate cycle, second carbon oxidation, 2-oxoglutarate => oxaloacetate (module M00011, complete in this genome)
(1) 2-Oxoglutarate + Enzyme N6-(lipoyl)lysine => [Dihydrolipoyllysine-residue succinyltransferase] S-succinyldihydrolipoyllysine. 2-Oxoglutarate + Thiamin diphosphate <=> 3-Carboxy-1-hydroxypropyl-ThPP + CO2 (R00621, EC 1.2.4.2). Catalysed by 2-oxoglutarate dehydrogenase E1 component: sucA (CF386_05765). Then: 3-Carboxy-1-hydroxypropyl-ThPP + Enzyme N6-(lipoyl)lysine <=> [Dihydrolipoyllysine-residue succinyltransferase] S-succinyldihydrolipoyllysine + Thiamin diphosphate (R03316, EC 1.2.4.2). Catalysed by 2-oxoglutarate dehydrogenase E1 component: sucA. Alternatively: 2-Oxoglutarate + Enzyme N6-(lipoyl)lysine <=> [Dihydrolipoyllysine-residue succinyltransferase] S-succinyldihydrolipoyllysine + CO2 (R01700, EC 1.2.4.2). Catalysed by 2-oxoglutarate dehydrogenase E1 component: sucA.
(2) [Dihydrolipoyllysine-residue succinyltransferase] S-succinyldihydrolipoyllysine => Succinyl-CoA + Enzyme N6-(dihydrolipoyl)lysine. Succinyl-CoA + Enzyme N6-(dihydrolipoyl)lysine <=> CoA + [Dihydrolipoyllysine-residue succinyltransferase] S-succinyldihydrolipoyllysine (R02570, EC 2.3.1.61). Catalysed by 2-oxoglutarate dehydrogenase E2 component (dihydrolipoamide succinyltransferase): CF386_05770.
(3) Enzyme N6-(dihydrolipoyl)lysine => Enzyme N6-(lipoyl)lysine. Enzyme N6-(dihydrolipoyl)lysine + NAD+ <=> Enzyme N6-(lipoyl)lysine + NADH + H+ (R07618, EC 1.8.1.4). Catalysed by dihydrolipoyl dehydrogenase: lpdA (CF386_02005).
(4) Succinyl-CoA <=> Succinate. ATP + Succinate + CoA <=> ADP + Orthophosphate + Succinyl-CoA (R00405, EC 6.2.1.5). Catalysed by succinyl-CoA synthetase alpha subunit: CF386_05780; succinyl-CoA synthetase beta subunit: CF386_05775.
(5) Succinate <=> Fumarate. Quinone + Succinate <=> Hydroquinone + Fumarate (R02164, EC 1.3.5.1). Catalysed by succinate dehydrogenase flavoprotein subunit: CF386_05755; succinate dehydrogenase iron-sulfur subunit: sdhB (CF386_05760); succinate dehydrogenase cytochrome b subunit: sdhC (CF386_05745); succinate dehydrogenase membrane anchor subunit: sdhD (CF386_05750).
(6) Fumarate <=> (S)-Malate. (S)-Malate <=> Fumarate + H2O (R01082, EC 4.2.1.2). Catalysed by fumarate hydratase, class I: CF386_06240; fumarate hydratase, class II: fumC (CF386_08280), fumC (CF386_10380).
(7) (S)-Malate => Oxaloacetate. (S)-Malate + NAD+ <=> Oxaloacetate + NADH + H+ (R00342, EC 1.1.1.37). Catalysed by malate dehydrogenase: CF386_04240. Alternatively: (S)-Malate + Quinone <=> Oxaloacetate + Hydroquinone (R00361, EC 1.1.5.4). Catalysed by malate dehydrogenase (quinone): mqo (CF386_10370).

Pentose phosphate pathway, non-oxidative phase, fructose-6P => ribose-5P (module M00007, complete in this genome)
(1) D-Fructose 6-phosphate + D-Glyceraldehyde 3-phosphate <=> D-Erythrose 4-phosphate + D-Xylulose 5-phosphate (R01067, EC 2.2.1.1). Catalysed by transketolase: tkt (CF386_01875).
(2) D-Erythrose 4-phosphate + D-Fructose 6-phosphate <=> Sedoheptulose 7-phosphate + D-Glyceraldehyde 3-phosphate. Sedoheptulose 7-phosphate + D-Glyceraldehyde 3-phosphate <=> D-Erythrose 4-phosphate + D-Fructose 6-phosphate (R08575, EC 2.2.1.2). Catalysed by transaldolase: tal (CF386_11790).
(3) Sedoheptulose 7-phosphate + D-Glyceraldehyde 3-phosphate <=> D-Ribose 5-phosphate + D-Xylulose 5-phosphate (R01641, EC 2.2.1.1). Catalysed by transketolase: tkt.
(4) D-Xylulose 5-phosphate <=> D-Ribulose 5-phosphate. D-Ribulose 5-phosphate <=> D-Xylulose 5-phosphate (R01529, EC 5.1.3.1). Catalysed by ribulose-phosphate 3-epimerase: CF386_02640.
(5) D-Ribulose 5-phosphate <=> D-Ribose 5-phosphate. D-Ribose 5-phosphate <=> D-Ribulose 5-phosphate (R01056, EC 5.3.1.6). Catalysed by ribose 5-phosphate isomerase A: CF386_01850.

Glycine cleavage system (module M00621, complete in this genome)
(1) Glycine + Lipoylprotein <=> [Protein]-S8-aminomethyldihydrolipoyllysine + CO2 (R03425, EC 1.4.4.2). Catalysed by glycine cleavage system P protein (glycine dehydrogenase): gcvP (CF386_07765).
(2) [Protein]-S8-aminomethyldihydrolipoyllysine + Tetrahydrofolate <=> Dihydrolipoylprotein + 5,10-Methylenetetrahydrofolate + Ammonia (R04125, EC 2.1.2.10). Catalysed by glycine cleavage system T protein (aminomethyltransferase): gcvT (CF386_07780).
(3) Dihydrolipoylprotein => Lipoylprotein. Dihydrolipoylprotein + NAD+ <=> Lipoylprotein + NADH + H+ (R03815, EC 1.8.1.4). Catalysed by dihydrolipoyl dehydrogenase: lpdA.
(4) From the substrate of step 2: Glycine + Tetrahydrofolate => Ammonia + 5,10-Methylenetetrahydrofolate. Glycine + Tetrahydrofolate + NAD+ <=> 5,10-Methylenetetrahydrofolate + Ammonia + CO2 + NADH + H+ (R01221, EC 1.4.1.27). Catalysed by glycine cleavage system P protein (glycine dehydrogenase): gcvP; dihydrolipoyl dehydrogenase: lpdA; glycine cleavage system T protein (aminomethyltransferase): gcvT; glycine cleavage system H protein: gcvH (CF386_07770).

Serine biosynthesis, glycerate-3P => serine (module M00020, complete in this genome)
(1) 3-Phospho-D-glycerate => 3-Phosphonooxypyruvate. 3-Phospho-D-glycerate + NAD+ <=> 3-Phosphonooxypyruvate + NADH + H+ (R01513, EC 1.1.1.95). Catalysed by D-3-phosphoglycerate dehydrogenase / 2-oxoglutarate reductase: CF386_01855.
(2) 3-Phosphonooxypyruvate => O-Phospho-L-serine. O-Phospho-L-serine + 2-Oxoglutarate <=> 3-Phosphonooxypyruvate + L-Glutamate (R04173, EC 2.6.1.52). Catalysed by phosphoserine aminotransferase: CF386_06140.
(3) O-Phospho-L-serine => L-Serine. O-Phospho-L-serine + H2O <=> L-Serine + Orthophosphate (R00582, EC 3.1.3.3). Catalysed by phosphoserine phosphatase: serB (CF386_04890).

Pyruvate oxidation, pyruvate => acetyl-CoA (module M00307, complete in this genome)
(1) Pyruvate + Thiamin diphosphate => 2-(alpha-Hydroxyethyl)thiamine diphosphate. Pyruvate + Thiamin diphosphate <=> 2-(alpha-Hydroxyethyl)thiamine diphosphate + CO2 (R00014, EC 1.2.4.1). Catalysed by pyruvate dehydrogenase E1 component: aceE (CF386_02015).
(2) 2-(alpha-Hydroxyethyl)thiamine diphosphate + Enzyme N6-(lipoyl)lysine <=> [Dihydrolipoyllysine-residue acetyltransferase] S-acetyldihydrolipoyllysine + Thiamin diphosphate (R03270, EC 1.2.4.1). Catalysed by pyruvate dehydrogenase E1 component: aceE.
(3) [Dihydrolipoyllysine-residue acetyltransferase] S-acetyldihydrolipoyllysine => Acetyl-CoA + Enzyme N6-(dihydrolipoyl)lysine. Acetyl-CoA + Enzyme N6-(dihydrolipoyl)lysine <=> CoA + [Dihydrolipoyllysine-residue acetyltransferase] S-acetyldihydrolipoyllysine (R02569, EC 2.3.1.12). Catalysed by pyruvate dehydrogenase E2 component (dihydrolipoyllysine-residue acetyltransferase): aceF (CF386_02010).
  Alternative to steps 1-3: Pyruvate => Acetyl-CoA. Pyruvate + CoA + NAD+ <=> Acetyl-CoA + CO2 + NADH + H+ (R00209, EC 1.2.1.104). Catalysed by pyruvate dehydrogenase E1 component: aceE; dihydrolipoyl dehydrogenase: lpdA; pyruvate dehydrogenase E2 component (dihydrolipoyllysine-residue acetyltransferase): aceF. Alternatively: 2 Reduced ferredoxin + Acetyl-CoA + CO2 + 2 H+ <=> 2 Oxidized ferredoxin + Pyruvate + CoA (R01196, EC 1.2.7.1). Catalysed by pyruvate-ferredoxin/flavodoxin oxidoreductase: nifJ (CF386_00990). Alternatively: Pyruvate + CoA + Oxidized flavodoxin <=> Acetyl-CoA + CO2 + Reduced flavodoxin (R10866, EC 1.2.8.1). Catalysed by pyruvate-ferredoxin/flavodoxin oxidoreductase: nifJ.
(4) Enzyme N6-(dihydrolipoyl)lysine => Enzyme N6-(lipoyl)lysine. Reaction R07618 (lpdA), as in step 3 of module M00011.

Cysteine biosynthesis, serine => cysteine (module M00021, complete in this genome)
(1) L-Serine => O-Acetyl-L-serine. L-Serine + Acetyl-CoA <=> O-Acetyl-L-serine + CoA (R00586, EC 2.3.1.30). Catalysed by serine O-acetyltransferase: cysE (CF386_02780).
(2) O-Acetyl-L-serine + Hydrogen sulfide => L-Cysteine. O-Acetyl-L-serine + Hydrogen sulfide <=> L-Cysteine + Acetate (R00897, EC 2.5.1.47). Catalysed by cysteine synthase: cysK (CF386_05485).

Phosphate acetyltransferase-acetate kinase pathway, acetyl-CoA => acetate (module M00579, complete in this genome)
(1) Acetyl-CoA <=> Acetyl phosphate. Acetyl-CoA + Orthophosphate <=> CoA + Acetyl phosphate (R00230, EC 2.3.1.8). Catalysed by phosphate acetyltransferase: CF386_00975.
(2) Acetyl phosphate <=> Acetate. ATP + Acetate <=> ADP + Acetyl phosphate (R00315, EC 2.7.2.1). Catalysed by acetate kinase: CF386_00970.

Reductive pentose phosphate cycle (Calvin cycle) (module M00165, partly present)
(1) CO2 + D-Ribulose 1,5-bisphosphate => 3-Phospho-D-glycerate. Reaction R00024. No gene is listed for this step.
(2) 3-Phospho-D-glycerate <=> 3-Phospho-D-glyceroyl phosphate. ATP + 3-Phospho-D-glycerate <=> ADP + 3-Phospho-D-glyceroyl phosphate (R01512, EC 2.7.2.3). Catalysed by phosphoglycerate kinase: pgk (CF386_01870).
(3) 3-Phospho-D-glyceroyl phosphate <=> D-Glyceraldehyde 3-phosphate. D-Glyceraldehyde 3-phosphate + Orthophosphate + NAD+ <=> 3-Phospho-D-glyceroyl phosphate + NADH + H+ (R01061, EC 1.2.1.12). Catalysed by glyceraldehyde 3-phosphate dehydrogenase (phosphorylating): gap (CF386_00760).
(4) D-Glyceraldehyde 3-phosphate <=> Glycerone phosphate (R01015, EC 5.3.1.1). Catalysed by triosephosphate isomerase (TIM): CF386_02740.
(5) D-Glyceraldehyde 3-phosphate + Glycerone phosphate <=> D-Fructose 1,6-bisphosphate. Reaction R01068. No gene is listed for this step.
(6) D-Fructose 1,6-bisphosphate => D-Fructose 6-phosphate. D-Fructose 1,6-bisphosphate + H2O <=> D-Fructose 6-phosphate + Orthophosphate (R00762, EC 3.1.3.11). Catalysed by fructose-1,6-bisphosphatase II: glpX (CF386_02730); fructose-1,6-bisphosphatase I: CF386_04225.
(7) D-Fructose 6-phosphate + D-Glyceraldehyde 3-phosphate <=> D-Erythrose 4-phosphate + D-Xylulose 5-phosphate. Reaction R01067 (tkt), as in step 1 of module M00007.
(8) D-Erythrose 4-phosphate + Glycerone phosphate => Sedoheptulose 1,7-bisphosphate. Reaction R01829. No gene is listed for this step.
(9) From the product of step 7: D-Erythrose 4-phosphate + D-Fructose 6-phosphate <=> Sedoheptulose 7-phosphate + D-Glyceraldehyde 3-phosphate. Reaction R08575 (tal), as in step 2 of module M00007.
(10) From the product of step 8: Sedoheptulose 1,7-bisphosphate => Sedoheptulose 7-phosphate. Reaction R01845. No gene is listed for this step.
(11) Sedoheptulose 7-phosphate + D-Glyceraldehyde 3-phosphate <=> D-Ribose 5-phosphate + D-Xylulose 5-phosphate. Reaction R01641 (tkt), as in step 3 of module M00007.
(12) D-Ribose 5-phosphate <=> D-Ribulose 5-phosphate. Reaction R01056 (CF386_01850), as in step 5 of module M00007.
(13) From the product of step 11: D-Xylulose 5-phosphate <=> D-Ribulose 5-phosphate. Reaction R01529 (CF386_02640), as in step 4 of module M00007.
(14) D-Ribulose 5-phosphate => D-Ribulose 1,5-bisphosphate. Reaction R01523. No gene is listed for this step.

Reductive citrate cycle (Arnon-Buchanan cycle) (module M00173, partly present)
(1) Acetyl-CoA <=> Pyruvate. Reaction R01196 (nifJ), as in the alternative to steps 1-3 of module M00307. Alternatively: Reaction R10866 (nifJ), as in the alternative to steps 1-3 of module M00307.
(2) Pyruvate => Phosphoenolpyruvate. Reaction R00199 or R00206. No gene is listed for this step.
(3) Phosphoenolpyruvate => Oxaloacetate. Orthophosphate + Oxaloacetate <=> H2O + Phosphoenolpyruvate + CO2 (R00345, EC 4.1.1.31). Catalysed by phosphoenolpyruvate carboxylase: CF386_02665.
(4) Oxaloacetate <=> (S)-Malate. Reaction R00342 (CF386_04240), as in step 7 of module M00011.
(5) (S)-Malate <=> Fumarate. Reaction R01082 (CF386_06240, fumC), as in step 6 of module M00011.
(6) Fumarate <=> Succinate. Reaction R02164 (CF386_05755, sdhB, sdhC, sdhD), as in step 5 of module M00011.
(7) Succinate <=> Succinyl-CoA. Reaction R00405 (CF386_05780, CF386_05775), as in step 4 of module M00011.
(8) Succinyl-CoA <=> 2-Oxoglutarate. Reaction R01197. No gene is listed for this step.
(9) 2-Oxoglutarate <=> Isocitrate. Isocitrate + NADP+ <=> 2-Oxoglutarate + CO2 + NADPH + H+ (R00267, EC 1.1.1.42). Catalysed by isocitrate dehydrogenase: CF386_00590.
(10) Isocitrate => cis-Aconitate. Reaction R01900. No gene is listed for this step.
(11) cis-Aconitate => Citrate. Reaction R01325. No gene is listed for this step.
(12) Citrate => (3S)-Citryl-CoA. Reaction R01322. No gene is listed for this step.
(13) (3S)-Citryl-CoA => Oxaloacetate + Acetyl-CoA. Reaction R00354. No gene is listed for this step.

Glycolysis (Embden-Meyerhof pathway), glucose => pyruvate (module M00001, partly present)
(1) alpha-D-Glucose => alpha-D-Glucose 6-phosphate. ATP + alpha-D-Glucose <=> ADP + alpha-D-Glucose 6-phosphate (R01786, EC 2.7.1.2). Catalysed by glucokinase: CF386_06515.
(2) alpha-D-Glucose 6-phosphate <=> D-Fructose 6-phosphate (R13199, EC 5.3.1.9). Catalysed by glucose-6-phosphate isomerase: CF386_04170.
(3) D-Fructose 6-phosphate => D-Fructose 1,6-bisphosphate. Reaction R00756 or R05805. No gene is listed for this step.
(4) D-Fructose 1,6-bisphosphate <=> Glycerone phosphate + D-Glyceraldehyde 3-phosphate. Reaction R01068. No gene is listed for this step.
(5) Glycerone phosphate <=> D-Glyceraldehyde 3-phosphate. Reaction R01015 (CF386_02740), as in step 4 of module M00165.
(6) D-Glyceraldehyde 3-phosphate <=> 3-Phospho-D-glyceroyl phosphate. Reaction R01061 (gap), as in step 3 of module M00165.
(7) 3-Phospho-D-glyceroyl phosphate <=> 3-Phospho-D-glycerate. Reaction R01512 (pgk), as in step 2 of module M00165.
(8) 3-Phospho-D-glycerate <=> 2-Phospho-D-glycerate. Reaction R01518. No gene is listed for this step.
(9) 2-Phospho-D-glycerate <=> Phosphoenolpyruvate. 2-Phospho-D-glycerate <=> Phosphoenolpyruvate + H2O (R00658, EC 4.2.1.11). Catalysed by enolase 1/2/3: CF386_01720.
(10) Phosphoenolpyruvate => Pyruvate. ATP + Pyruvate <=> ADP + Phosphoenolpyruvate (R00200, EC 2.7.1.40). Catalysed by pyruvate kinase: CF386_04360.

Semi-phosphorylative Entner-Doudoroff pathway, gluconate => glycerate-3P (module M00308, partly present)
(1) D-Gluconic acid => 2-Dehydro-3-deoxy-D-gluconate. Reaction R01538. No gene is listed for this step.
(2) 2-Dehydro-3-deoxy-D-gluconate => 2-Dehydro-3-deoxy-6-phospho-D-gluconate. ATP + 2-Dehydro-3-deoxy-D-gluconate <=> ADP + 2-Dehydro-3-deoxy-6-phospho-D-gluconate (R01541, EC 2.7.1.45). Catalysed by 2-dehydro-3-deoxygluconokinase: CF386_06445.
(3) 2-Dehydro-3-deoxy-6-phospho-D-gluconate <=> D-Glyceraldehyde 3-phosphate + Pyruvate (R05605, EC 4.1.2.14). Catalysed by 2-dehydro-3-deoxyphosphogluconate aldolase / (4S)-4-hydroxy-2-oxoglutarate aldolase: CF386_06440.
(4) D-Glyceraldehyde 3-phosphate <=> 3-Phospho-D-glyceroyl phosphate. Reaction R01061 (gap), as in step 3 of module M00165.
(5) 3-Phospho-D-glyceroyl phosphate <=> 3-Phospho-D-glycerate. Reaction R01512 (pgk), as in step 2 of module M00165.

Glyoxylate cycle (module M00012, partly present)
(1) Acetyl-CoA + Oxaloacetate <=> Citrate. Reaction R00351. No gene is listed for this step.
(2) Citrate => cis-Aconitate. Reaction R01325. No gene is listed for this step.
(3) cis-Aconitate => Isocitrate. Reaction R01900. No gene is listed for this step.
(4) Isocitrate => Glyoxylate. Isocitrate <=> Succinate + Glyoxylate (R00479, EC 4.1.3.1). Catalysed by isocitrate/methylisocitrate lyase: CF386_05125.
(5) Acetyl-CoA + Glyoxylate <=> (S)-Malate. (S)-Malate + CoA <=> Acetyl-CoA + H2O + Glyoxylate (R00472, EC 2.3.3.9). Catalysed by malate synthase: aceB (CF386_05120).
(6) (S)-Malate <=> Oxaloacetate. Reaction R00342 (CF386_04240), as in step 7 of module M00011.

Further reactions
  Acetyl-CoA => Malonyl-CoA. ATP + Acetyl-CoA + HCO3- <=> ADP + Orthophosphate + Malonyl-CoA (R00742, EC 6.4.1.2). Catalysed by acetyl-CoA carboxylase, biotin carboxylase subunit: accC (CF386_03990); acetyl-CoA carboxylase carboxyl transferase subunit alpha: accA (CF386_01345); acetyl-CoA carboxylase carboxyl transferase subunit beta: accD (CF386_00890); acetyl-CoA carboxylase biotin carboxyl carrier protein: accB (CF386_03995).
  Crotonoyl-CoA <=> (S)-3-Hydroxybutanoyl-CoA. (S)-3-Hydroxybutanoyl-CoA <=> Crotonoyl-CoA + H2O (R03026, EC 4.2.1.150). Catalysed by short-chain-enoyl-CoA hydratase: CF386_05575.
  Acetoacetyl-CoA <=> Acetyl-CoA. 2 Acetyl-CoA <=> CoA + Acetoacetyl-CoA (R00238, EC 2.3.1.9). Catalysed by acetyl-CoA C-acetyltransferase: CF386_11585.
  Acetoacetyl-CoA <=> (R)-3-Hydroxybutanoyl-CoA. (R)-3-Hydroxybutanoyl-CoA + NADP+ <=> Acetoacetyl-CoA + NADPH + H+ (R01977, EC 1.1.1.36). Catalysed by acetoacetyl-CoA reductase: CF386_11590.
  Glycine => L-Serine. 5,10-Methylenetetrahydrofolate + Glycine + H2O <=> Tetrahydrofolate + L-Serine (R00945, EC 2.1.2.1). Catalysed by glycine hydroxymethyltransferase: glyA (CF386_07775).
  (S)-Malate <=> Pyruvate. (S)-Malate + NAD+ <=> Pyruvate + CO2 + NADH + H+ (R00214, EC 1.1.1.38). Catalysed by malate dehydrogenase (oxaloacetate-decarboxylating): CF386_06870.
  Acetate => Acetyl-CoA. ATP + Acetate + CoA <=> AMP + Diphosphate + Acetyl-CoA (R00235, EC 6.2.1.1). Catalysed by acetyl-CoA synthetase: CF386_04005.
  10-Formyltetrahydrofolate => 5,10-Methenyltetrahydrofolate. 5,10-Methenyltetrahydrofolate + H2O <=> 10-Formyltetrahydrofolate + H+ (R01655, EC 3.5.4.9). Catalysed by methylenetetrahydrofolate dehydrogenase (NADP+) / methenyltetrahydrofolate cyclohydrolase: CF386_00855.
  5,10-Methenyltetrahydrofolate => 5,10-Methylenetetrahydrofolate. 5,10-Methylenetetrahydrofolate + NADP+ <=> 5,10-Methenyltetrahydrofolate + NADPH (R01220, EC 1.5.1.5). Catalysed by methylenetetrahydrofolate dehydrogenase (NADP+) / methenyltetrahydrofolate cyclohydrolase: CF386_00855.
  5,10-Methylenetetrahydrofolate => 5-Methyltetrahydrofolate. 5-Methyltetrahydrofolate + NAD+ <=> 5,10-Methylenetetrahydrofolate + NADH + H+ (R07168, EC 1.5.1.54). Catalysed by methylenetetrahydrofolate reductase (NADH): metF (CF386_02675).
  Oxaloacetate => Phosphoenolpyruvate. ATP + Oxaloacetate <=> ADP + Phosphoenolpyruvate + CO2 (R00341, EC 4.1.1.49). Catalysed by phosphoenolpyruvate carboxykinase (ATP): pckA (CF386_03645).
  Crotonoyl-CoA => Butanoyl-CoA. Butanoyl-CoA + NAD+ <=> Crotonoyl-CoA + NADH + H+ (R01171, EC 1.3.1.44). Catalysed by enoyl-[acyl-carrier protein] reductase / trans-2-enoyl-CoA reductase (NAD+): CF386_06205.
  (S)-3-Hydroxybutanoyl-CoA <=> Acetoacetyl-CoA. (S)-3-Hydroxybutanoyl-CoA + NADP+ <=> Acetoacetyl-CoA + NADPH + H+ (R01976, EC 1.1.1.157). Catalysed by 3-hydroxybutyryl-CoA dehydrogenase: CF386_05585.
  2-Oxoglutarate => Succinyl-CoA. 2-Oxoglutarate + CoA + NAD+ <=> Succinyl-CoA + CO2 + NADH + H+ (R08549, EC 1.2.1.105). Catalysed by 2-oxoglutarate dehydrogenase E1 component: sucA; dihydrolipoyl dehydrogenase: lpdA; 2-oxoglutarate dehydrogenase E2 component (dihydrolipoamide succinyltransferase): CF386_05770.
  alpha-D-Glucose 6-phosphate <=> beta-D-Fructose 6-phosphate (R02740, EC 5.3.1.9). Catalysed by glucose-6-phosphate isomerase: CF386_04170.
  L-Serine => Ammonia + Pyruvate. L-Serine <=> Pyruvate + Ammonia (R00220, EC 4.3.1.17, 4.3.1.19). Catalysed by L-serine dehydratase: CF386_06225; threonine dehydratase: ilvA (CF386_03250).
  Formaldehyde => Formate. S-Formylglutathione + H2O <=> Formate + Glutathione (R00527, EC 3.1.2.12). Catalysed by S-formylglutathione hydrolase: fghA (CF386_07450).
  Formaldehyde => Formate. S-(Hydroxymethyl)glutathione + NAD+ <=> S-Formylglutathione + NADH + H+ (R06983, EC 1.1.1.284). Catalysed by S-(hydroxymethyl)glutathione dehydrogenase / alcohol dehydrogenase: CF386_12245.
  D-Glucono-1,5-lactone => D-Gluconic acid. D-Glucono-1,5-lactone + H2O <=> D-Gluconic acid (R01519, EC 3.1.1.17). Catalysed by gluconolactonase: CF386_12225.

Other genes on the map
  prpB (CF386_09705): methylisocitrate lyase [K03417; EC 4.1.3.30]

Modules complete in this genome
  Serine biosynthesis, glycerate-3P => serine (M00020)
  Cysteine biosynthesis, serine => cysteine (M00021)
  Citrate cycle, second carbon oxidation, 2-oxoglutarate => oxaloacetate (M00011)
  Pentose phosphate pathway, non-oxidative phase, fructose-6P => ribose-5P (M00007)
  Glycine cleavage system (M00621)
  Phosphate acetyltransferase-acetate kinase pathway, acetyl-CoA => acetate (M00579)
  CAM (Crassulacean acid metabolism), dark (M00168)
  Pyruvate oxidation, pyruvate => acetyl-CoA (M00307)
